Path2Models BMID000000142397: Xylene degradation
Organism: Listeria monocytogenes SLCC7179
3 reactions and 3 genes.
The model assigns no subsystems; reactions are grouped by the KEGG pathway of their KEGG reaction, so a group may be only a fragment of its pathway. Arrows are two-way because the pipeline did not curate directions.

1. acetaldehyde:NAD+ oxidoreductase (CoA-acetylating) (MNXR353_i), EC 1.2.1.10
   H(+) + NADH(2-) + acetyl-CoA(4-) <=> CoA + acetaldehyde + NAD(+)  (intracellular)
   Genes: LMOSLCC7179_1608

2. propanal:NAD+ oxidoreductase (CoA-acylating) (MNXR3606_i), EC 1.2.1.10, 1.2.1.27
   H(+) + NADH(2-) + propionyl-CoA(4-) <=> CoA + NAD(+) + propanal  (intracellular)
   Genes: LMOSLCC7179_1132

3. 2-Hydroxy-5-methyl-cis,cis-muconate 2-Oxo-5-methyl-cis-muconate isomerase (MNXR30526_i), EC 5.3.2.-
   2-Hydroxy-5-methyl-cis,cis-muconate <=> 5-methyl-2-oxo-3-hexene-1,6-dioate  (intracellular)
   Genes: LMOSLCC7179_2476